One subsystem of AGORA2 Streptococcus mutans TCI 256, a genome-scale metabolic model of Streptococcus mutans TCI 256, version 2.01: 5 reactions and 8 genes.

1. Thiamine-Triphosphatase, EC 3.6.1.28
   H2O + thiamine(1+) triphosphate(4-) → H+ + phosphate + Thiamine diphosphate  (cytosol)
   Genes: hisE

2. thiazole phosphate synthesis
   ATP + L-cysteine + 1-deoxy-D-xylulose 5-phosphate + L-tyrosine → 4-Hydroxy-benzyl alcohol + 4-Methyl-5-(2-phosphoethyl)-thiazole + L-alanine + AMP + CO2 + H2O + H+ + Diphosphate  (cytosol)
   Genes: unknown genes and (I6L88_RS04155 or KAU_RS0104770) and unknown gene

3. Thiamin Pyrophosphokinase (Ec 2.7.6.2)
   ATP + Thiamin → AMP + H+ + Thiamine diphosphate  (cytosol)
   Genes: KAU_RS0101565

4. thiaminase, EC 3.5.99.2
   H2O + Thiamin → 4-Amino-5-hydroxymethyl-2-methylpyrimidine + 4-Methyl-5-(2-hydroxyethyl)-thiazole + H+  (cytosol)
   Genes: KAU_RS0102875 or WP_019313897.1

5. thiamine-phosphate kinase, EC 2.7.4.16
   ATP + Thiamin monophosphate → ADP + Thiamine diphosphate  (cytosol)
   Genes: WP_019320005.1 or KAU_RS0104210

Genes: hisE, I6L88_RS04155, KAU_RS0104770, KAU_RS0101565, KAU_RS0102875, WP_019313897.1, WP_019320005.1, KAU_RS0104210

Subsystem: Thiamine metabolism